One carbon pool by folate in Saccharomyces cerevisiae S288C
Subsystem of The Consensus Genome-Scale Metabolic Model of Yeast (hongzhonglu/digital_cell_course), a genome-scale metabolic model of Saccharomyces cerevisiae S288C. It holds 8 reactions and 5 genes.

- 5,10-methylenetetrahydrofolate + H+ + NADPH => 5-methyltetrahydrofolate + NADP(+) in the cytoplasm. 5,10-methylenetetrahydrofolate reductase (NADPH) (EC 1.5.1.20), encoded by MET13 [YGL125W] or MET12 [YPL023C]. PMID 21623372. KEGG R01224; MetaNetX MNXR101752. model.S(601,63) curated (PR #222)
- 5,10-methylenetetrahydrofolate + NADP(+) <=> 5,10-methenyl-THF + NADPH in the cytoplasm. methylenetetrahydrofolate dehydrogenase (NADP) (EC 1.5.1.5, 3.5.4.9, 6.3.4.3), encoded by ADE3 [YGR204W]. KEGG R01220; MetaNetX MNXR101749.
- 5,10-methenyl-THF + H2O <=> 10-formyl-THF + H+ in the cytoplasm. methenyltetrahydrofolate cyclohydrolase (EC 1.5.1.5, 3.5.4.9, 6.3.4.3), encoded by ADE3 [YGR204W]. KEGG R01655; MetaNetX MNXR101748.
- ATP + formate + THF <=> 10-formyl-THF + ADP + phosphate in the cytoplasm. formate-tetrahydrofolate ligase (EC 1.5.1.5, 3.5.4.9, 6.3.4.3), encoded by ADE3 [YGR204W]. PMID 10871621, 1916088, 8852837. KEGG R00943; MetaNetX MNXR99672.
- ATP + formate + THF <=> 10-formyl-THF + ADP + phosphate in the mitochondrion. formate-tetrahydrofolate ligase (EC 1.5.1.5, 3.5.4.9, 6.3.4.3), encoded by MIS1 [YBR084W]. PMID 10871621, 1916088, 8852837. KEGG R00943; MetaNetX MNXR99672.
- 5,10-methenyl-THF + H2O <=> 10-formyl-THF + H+ in the mitochondrion. methenyltetrahydrifikate cyclohydrolase (EC 1.5.1.5, 3.5.4.9, 6.3.4.3), encoded by MIS1 [YBR084W]. KEGG R01655; MetaNetX MNXR101748.
- 5,10-methylenetetrahydrofolate + NAD => 5,10-methenyl-THF + NADH in the cytoplasm. methylenetetrahydrofolate dehydrogenase (NAD) (EC 1.5.1.15), encoded by MTD1 [YKR080W]. KEGG R01218; MetaNetX MNXR101750.
- 5,10-methylenetetrahydrofolate + NADP(+) <=> 5,10-methenyl-THF + NADPH in the mitochondrion. methylenetetrahydrofolate dehydrogenase (NADP) (EC 1.5.1.5, 3.5.4.9, 6.3.4.3), encoded by MIS1 [YBR084W]. PMID 10871621, 1916088, 8852837. KEGG R01220; MetaNetX MNXR101749.

Genes: MET13, MET12, ADE3, MIS1, MTD1